Path2Models BMID000000141520: Biosynthesis of ansamycins
Organism: Moraxella catarrhalis (strain RH4)
1 reaction and 1 gene.
The model assigns no subsystems; reactions are grouped by the KEGG pathway of their KEGG reaction, so a group may be only a fragment of its pathway. Arrows are two-way because the pipeline did not curate directions.

reaction | equation | compartment | EC | gene rule | PMID
sedoheptulose-7-phosphate:D-glyceraldehyde-3-phosphate glycolaldehydetransferase | sedoheptulose 7-phosphate(2-) + 1-deoxy-1-imino-D-erythrose 4-phosphate ⇌ 3-amino-3-deoxy-D-fructose 6-phosphate + D-ribose 5-phosphate | intracellular | 2.2.1.-, 2.2.1.1 | MCR_0537 | -